iJB785_no_zero_flux (pnnl-predictive-phenomics/syn_bmca): Pentose phosphate pathway
Organism: an organism or community that the file does not name
6 reactions and 5 genes.
The model file names no subsystems; reactions are grouped by the subsystem or pathway that their identifiers have in BiGG, VMH, KEGG or MetaCyc, so a group may be only a fragment of its pathway.

1. Sedoheptulose-bisphosphatase, EC 3.1.3.11, 3.1.3.37
   H2O + Sedoheptulose 1,7-bisphosphate → Phosphate + Sedoheptulose 7-phosphate  (cytosol)
   Genes: SYNPCC7942_RS02565

2. Transketolase, EC 2.2.1.1
   Alpha-D-Ribose 5-phosphate + D-Xylulose 5-phosphate ⇌ Glyceraldehyde 3-phosphate + Sedoheptulose 7-phosphate  (cytosol)
   Genes: SYNPCC7942_RS02735

3. Transketolase, EC 2.2.1.1
   D-Erythrose 4-phosphate + D-Xylulose 5-phosphate ⇌ D-Fructose 6-phosphate + Glyceraldehyde 3-phosphate  (cytosol)
   Genes: SYNPCC7942_RS02735

4. Sedoheptulose 1,7-bisphosphate D-glyceraldehyde-3-phosphate-lyase, EC 4.1.2.13
   Sedoheptulose 1,7-bisphosphate ⇌ Dihydroxyacetone phosphate + D-Erythrose 4-phosphate  (cytosol)
   Genes: SYNPCC7942_RS07385

5. Ribose-5-phosphate isomerase, EC 5.3.1.6
   Alpha-D-Ribose 5-phosphate ⇌ D-Ribulose 5-phosphate  (cytosol)
   Genes: SYNPCC7942_RS02970

6. Ribulose 5-phosphate 3-epimerase, EC 5.1.3.1
   D-Ribulose 5-phosphate ⇌ D-Xylulose 5-phosphate  (cytosol)
   Genes: SYNPCC7942_RS03100

Genes: SYNPCC7942_RS02565, SYNPCC7942_RS02735, SYNPCC7942_RS07385, SYNPCC7942_RS03100, SYNPCC7942_RS02970